# Carbon metabolism - Sinorhizobium numidicum
KEGG pathway enu01200
Organism: Sinorhizobium numidicum (Prokaryotes > Bacteria > Alphaproteobacteria > Sinorhizobium)
Projected from a reference pathway through KEGG orthologs, so not all of it need apply to this organism.
Class: Pathway map

Reductive pentose phosphate cycle (Calvin cycle) (module M00165, complete in this genome)
(1) CO2 + D-Ribulose 1,5-bisphosphate => 3-Phospho-D-glycerate. D-Ribulose 1,5-bisphosphate + CO2 + H2O <=> 2 3-Phospho-D-glycerate (R00024, EC 4.1.1.39). Catalysed by ribulose-bisphosphate carboxylase large chain: PYH37_001426; ribulose-bisphosphate carboxylase small chain: PYH37_001427.
(2) 3-Phospho-D-glycerate <=> 3-Phospho-D-glyceroyl phosphate. ATP + 3-Phospho-D-glycerate <=> ADP + 3-Phospho-D-glyceroyl phosphate (R01512, EC 2.7.2.3). Catalysed by phosphoglycerate kinase: PYH37_005321.
(3) 3-Phospho-D-glyceroyl phosphate <=> D-Glyceraldehyde 3-phosphate. D-Glyceraldehyde 3-phosphate + Orthophosphate + NAD+ <=> 3-Phospho-D-glyceroyl phosphate + NADH + H+ (R01061, EC 1.2.1.12). Catalysed by glyceraldehyde 3-phosphate dehydrogenase (phosphorylating): gap (PYH37_005319).
(4) D-Glyceraldehyde 3-phosphate <=> Glycerone phosphate (R01015, EC 5.3.1.1). Catalysed by triosephosphate isomerase (TIM): tpiA (PYH37_003685).
(5) D-Glyceraldehyde 3-phosphate + Glycerone phosphate <=> D-Fructose 1,6-bisphosphate. D-Fructose 1,6-bisphosphate <=> Glycerone phosphate + D-Glyceraldehyde 3-phosphate (R01068, EC 4.1.2.13). Catalysed by fructose-bisphosphate aldolase, class I: PYH37_005322; fructose-bisphosphate aldolase, class II: fba (PYH37_000724), fba (PYH37_001425).
(6) D-Fructose 1,6-bisphosphate => D-Fructose 6-phosphate. D-Fructose 1,6-bisphosphate + H2O <=> D-Fructose 6-phosphate + Orthophosphate (R00762, EC 3.1.3.11). Catalysed by fructose-1,6-bisphosphatase I: PYH37_001422.
(7) D-Fructose 6-phosphate + D-Glyceraldehyde 3-phosphate <=> D-Erythrose 4-phosphate + D-Xylulose 5-phosphate (R01067, EC 2.2.1.1). Catalysed by transketolase: tkt (PYH37_001424), PYH37_001549, PYH37_003895, PYH37_003896, tkt (PYH37_005318).
(8) D-Erythrose 4-phosphate + Glycerone phosphate => Sedoheptulose 1,7-bisphosphate. Sedoheptulose 1,7-bisphosphate <=> Glycerone phosphate + D-Erythrose 4-phosphate (R01829, EC 4.1.2.13). Catalysed by fructose-bisphosphate aldolase, class I: PYH37_005322; fructose-bisphosphate aldolase, class II: fba.
(9) From the product of step 7: D-Erythrose 4-phosphate + D-Fructose 6-phosphate <=> Sedoheptulose 7-phosphate + D-Glyceraldehyde 3-phosphate. Sedoheptulose 7-phosphate + D-Glyceraldehyde 3-phosphate <=> D-Erythrose 4-phosphate + D-Fructose 6-phosphate (R08575, EC 2.2.1.2). Catalysed by transaldolase: fsa (PYH37_005589).
(10) From the product of step 8: Sedoheptulose 1,7-bisphosphate => Sedoheptulose 7-phosphate. Reaction R01845. No gene is listed for this step.
(11) Sedoheptulose 7-phosphate + D-Glyceraldehyde 3-phosphate <=> D-Ribose 5-phosphate + D-Xylulose 5-phosphate (R01641, EC 2.2.1.1). Catalysed by transketolase: tkt, PYH37_001549, PYH37_003895, PYH37_003896.
(12) D-Ribose 5-phosphate <=> D-Ribulose 5-phosphate (R01056, EC 5.3.1.6). Catalysed by ribose 5-phosphate isomerase A: rpiA (PYH37_004238).
(13) From the product of step 11: D-Xylulose 5-phosphate <=> D-Ribulose 5-phosphate. D-Ribulose 5-phosphate <=> D-Xylulose 5-phosphate (R01529, EC 5.1.3.1). Catalysed by ribulose-phosphate 3-epimerase: rpe (PYH37_001429), rpe (PYH37_004147).
(14) D-Ribulose 5-phosphate => D-Ribulose 1,5-bisphosphate. ATP + D-Ribulose 5-phosphate <=> ADP + D-Ribulose 1,5-bisphosphate (R01523, EC 2.7.1.19). Catalysed by phosphoribulokinase: PYH37_001423.

Pentose phosphate pathway (Pentose phosphate cycle) (module M00004, complete in this genome)
(1) beta-D-Glucose 6-phosphate => D-Glucono-1,5-lactone 6-phosphate. beta-D-Glucose 6-phosphate + NADP+ <=> D-Glucono-1,5-lactone 6-phosphate + NADPH + H+ (R02736, EC 1.1.1.363, 1.1.1.49). Catalysed by glucose-6-phosphate 1-dehydrogenase: zwf (PYH37_002918). Alternatively: beta-D-Glucose 6-phosphate + NAD+ <=> D-Glucono-1,5-lactone 6-phosphate + NADH + H+ (R10907, EC 1.1.1.363). Catalysed by glucose-6-phosphate 1-dehydrogenase: zwf.
(2) D-Glucono-1,5-lactone 6-phosphate => 6-Phospho-D-gluconate. D-Glucono-1,5-lactone 6-phosphate + H2O <=> 6-Phospho-D-gluconate (R02035, EC 3.1.1.31). Catalysed by 6-phosphogluconolactonase: pgl (PYH37_002917).
(3) 6-Phospho-D-gluconate => D-Ribulose 5-phosphate. 6-Phospho-D-gluconate + NADP+ <=> D-Ribulose 5-phosphate + CO2 + NADPH + H+ (R01528, EC 1.1.1.44). Catalysed by 6-phosphogluconate dehydrogenase: gndA (PYH37_004323). Alternatively: 6-Phospho-D-gluconate + NAD+ <=> D-Ribulose 5-phosphate + CO2 + NADH + H+ (R10221, EC 1.1.1.343). Catalysed by 6-phosphogluconate dehydrogenase: gndA.
(4) D-Ribulose 5-phosphate <=> D-Xylulose 5-phosphate. Reaction R01529 (rpe), as in step 13 of module M00165.
(5) From the product of step 3: D-Ribulose 5-phosphate <=> D-Ribose 5-phosphate. Reaction R01056 (rpiA), as in step 12 of module M00165.
(6) D-Ribose 5-phosphate + D-Xylulose 5-phosphate <=> Sedoheptulose 7-phosphate + D-Glyceraldehyde 3-phosphate. Reaction R01641 (tkt, PYH37_001549, PYH37_003895, PYH37_003896), as in step 11 of module M00165.
(7) Sedoheptulose 7-phosphate + D-Glyceraldehyde 3-phosphate <=> D-Erythrose 4-phosphate + D-Fructose 6-phosphate. Reaction R08575 (fsa), as in step 9 of module M00165.
(8) D-Erythrose 4-phosphate + D-Xylulose 5-phosphate <=> D-Fructose 6-phosphate + D-Glyceraldehyde 3-phosphate. Reaction R01067 (tkt, PYH37_001549, PYH37_003895, PYH37_003896), as in step 7 of module M00165.
(9) D-Fructose 6-phosphate <=> alpha-D-Glucose 6-phosphate. alpha-D-Glucose 6-phosphate <=> D-Fructose 6-phosphate (R13199, EC 5.3.1.9). Catalysed by glucose-6-phosphate isomerase: pgi (PYH37_002697).
(10) alpha-D-Glucose 6-phosphate <=> beta-D-Glucose 6-phosphate (R02739, EC 5.3.1.9). Catalysed by glucose-6-phosphate isomerase: pgi.

Citrate cycle (TCA cycle, Krebs cycle) (module M00009, complete in this genome)
(1) Acetyl-CoA + Oxaloacetate <=> Citrate. Citrate + CoA <=> Acetyl-CoA + H2O + Oxaloacetate (R00351, EC 2.3.3.1). Catalysed by citrate synthase: gltA (PYH37_003757).
(2) Citrate => Isocitrate. Citrate <=> cis-Aconitate + H2O (R01325, EC 4.2.1.3). Catalysed by aconitate hydratase: acnA (PYH37_005706). Then: Isocitrate <=> cis-Aconitate + H2O (R01900, EC 4.2.1.3). Catalysed by aconitate hydratase: acnA. Alternatively: Citrate <=> Isocitrate (R01324, EC 4.2.1.3). Catalysed by aconitate hydratase: acnA.
(3) Isocitrate => 2-Oxoglutarate. Isocitrate + NADP+ <=> Oxalosuccinate + NADPH + H+ (R01899, EC 1.1.1.42). Catalysed by isocitrate dehydrogenase: PYH37_004176. Then: Oxalosuccinate <=> 2-Oxoglutarate + CO2 (R00268, EC 1.1.1.42). Catalysed by isocitrate dehydrogenase: PYH37_004176. Alternatively: Isocitrate + NADP+ <=> 2-Oxoglutarate + CO2 + NADPH + H+ (R00267, EC 1.1.1.42). Catalysed by isocitrate dehydrogenase: PYH37_004176.
(4) 2-Oxoglutarate + Enzyme N6-(lipoyl)lysine => [Dihydrolipoyllysine-residue succinyltransferase] S-succinyldihydrolipoyllysine. 2-Oxoglutarate + Thiamin diphosphate <=> 3-Carboxy-1-hydroxypropyl-ThPP + CO2 (R00621, EC 1.2.4.2). Catalysed by 2-oxoglutarate dehydrogenase E1 component: PYH37_005600. Then: 3-Carboxy-1-hydroxypropyl-ThPP + Enzyme N6-(lipoyl)lysine <=> [Dihydrolipoyllysine-residue succinyltransferase] S-succinyldihydrolipoyllysine + Thiamin diphosphate (R03316, EC 1.2.4.2). Catalysed by 2-oxoglutarate dehydrogenase E1 component: PYH37_005600. Alternatively: 2-Oxoglutarate + Enzyme N6-(lipoyl)lysine <=> [Dihydrolipoyllysine-residue succinyltransferase] S-succinyldihydrolipoyllysine + CO2 (R01700, EC 1.2.4.2). Catalysed by 2-oxoglutarate dehydrogenase E1 component: PYH37_005600.
(5) [Dihydrolipoyllysine-residue succinyltransferase] S-succinyldihydrolipoyllysine => Succinyl-CoA + Enzyme N6-(dihydrolipoyl)lysine. Succinyl-CoA + Enzyme N6-(dihydrolipoyl)lysine <=> CoA + [Dihydrolipoyllysine-residue succinyltransferase] S-succinyldihydrolipoyllysine (R02570, EC 2.3.1.61). Catalysed by 2-oxoglutarate dehydrogenase E2 component (dihydrolipoamide succinyltransferase): odhB (PYH37_005599).
(6) Enzyme N6-(dihydrolipoyl)lysine => Enzyme N6-(lipoyl)lysine. Enzyme N6-(dihydrolipoyl)lysine + NAD+ <=> Enzyme N6-(lipoyl)lysine + NADH + H+ (R07618, EC 1.8.1.4). Catalysed by dihydrolipoyl dehydrogenase: lpdA (PYH37_003698), lpdA (PYH37_005490), lpdA (PYH37_005593).
(7) Succinyl-CoA <=> Succinate. ATP + Succinate + CoA <=> ADP + Orthophosphate + Succinyl-CoA (R00405, EC 6.2.1.5). Catalysed by succinyl-CoA synthetase alpha subunit: sucD (PYH37_005601); succinyl-CoA synthetase beta subunit: sucC (PYH37_005602).
(8) Succinate <=> Fumarate. Quinone + Succinate <=> Hydroquinone + Fumarate (R02164, EC 1.3.5.1). Catalysed by succinate dehydrogenase flavoprotein subunit: sdhA (PYH37_005608); succinate dehydrogenase iron-sulfur subunit: PYH37_005607; succinate dehydrogenase cytochrome b subunit: sdhC (PYH37_005610); succinate dehydrogenase membrane anchor subunit: sdhD (PYH37_005609).
(9) Fumarate <=> (S)-Malate. (S)-Malate <=> Fumarate + H2O (R01082, EC 4.2.1.2). Catalysed by fumarate hydratase, class II: fumC (PYH37_004241), PYH37_006374.
(10) (S)-Malate <=> Oxaloacetate. (S)-Malate + NAD+ <=> Oxaloacetate + NADH + H+ (R00342, EC 1.1.1.37). Catalysed by malate dehydrogenase: mdh (PYH37_005603).

Glycolysis, core module involving three-carbon compounds (module M00002, complete in this genome)
(1) Glycerone phosphate <=> D-Glyceraldehyde 3-phosphate. Reaction R01015 (tpiA), as in step 4 of module M00165.
(2) D-Glyceraldehyde 3-phosphate <=> 3-Phospho-D-glyceroyl phosphate. Reaction R01061 (gap), as in step 3 of module M00165.
(3) 3-Phospho-D-glyceroyl phosphate <=> 3-Phospho-D-glycerate. Reaction R01512 (PYH37_005321), as in step 2 of module M00165.
(4) 3-Phospho-D-glycerate <=> 2-Phospho-D-glycerate. 2-Phospho-D-glycerate <=> 3-Phospho-D-glycerate (R01518, EC 5.4.2.11). Catalysed by 2,3-bisphosphoglycerate-dependent phosphoglycerate mutase: PYH37_002354.
(5) 2-Phospho-D-glycerate <=> Phosphoenolpyruvate. 2-Phospho-D-glycerate <=> Phosphoenolpyruvate + H2O (R00658, EC 4.2.1.11). Catalysed by enolase 1/2/3: eno (PYH37_003690).
(6) Phosphoenolpyruvate => Pyruvate. ATP + Pyruvate <=> ADP + Phosphoenolpyruvate (R00200, EC 2.7.1.40). Catalysed by pyruvate kinase: pyk (PYH37_005346).

Glyoxylate cycle (module M00012, complete in this genome)
(1) Acetyl-CoA + Oxaloacetate <=> Citrate. Reaction R00351 (gltA), as in step 1 of module M00009.
(2) Citrate => cis-Aconitate. Reaction R01325 (acnA), as in step 2 of module M00009.
(3) cis-Aconitate => Isocitrate. Reaction R01900 (acnA), as in step 2 of module M00009.
(4) Isocitrate => Glyoxylate. Isocitrate <=> Succinate + Glyoxylate (R00479, EC 4.1.3.1). Catalysed by isocitrate/methylisocitrate lyase: aceA (PYH37_002927).
(5) Acetyl-CoA + Glyoxylate => (S)-Malate. (S)-Malate + CoA <=> Acetyl-CoA + H2O + Glyoxylate (R00472, EC 2.3.3.9). Catalysed by malate synthase: PYH37_002251. Alternatively: L-Malyl-CoA <=> Acetyl-CoA + Glyoxylate (R00473, EC 4.1.3.24). Catalysed by malyl-CoA/(S)-citramalyl-CoA lyase: PYH37_000576. Then: L-Malyl-CoA + H2O <=> (S)-Malate + CoA (R10612). No gene is listed for this reaction.
(6) (S)-Malate <=> Oxaloacetate. Reaction R00342 (mdh), as in step 10 of module M00009.

Entner-Doudoroff pathway, glucose-6P => glyceraldehyde-3P + pyruvate (module M00008, complete in this genome)
(1) beta-D-Glucose 6-phosphate => D-Glucono-1,5-lactone 6-phosphate. Reaction R02736 (zwf), as in step 1 of module M00004.
(2) D-Glucono-1,5-lactone 6-phosphate => 6-Phospho-D-gluconate. Reaction R02035 (pgl), as in step 2 of module M00004.
(3) 6-Phospho-D-gluconate => 2-Dehydro-3-deoxy-6-phospho-D-gluconate. 6-Phospho-D-gluconate <=> 2-Dehydro-3-deoxy-6-phospho-D-gluconate + H2O (R02036, EC 4.2.1.12). Catalysed by phosphogluconate dehydratase: edd (PYH37_002916).
(4) 2-Dehydro-3-deoxy-6-phospho-D-gluconate <=> D-Glyceraldehyde 3-phosphate + Pyruvate (R05605, EC 4.1.2.14). Catalysed by 2-dehydro-3-deoxyphosphogluconate aldolase / (4S)-4-hydroxy-2-oxoglutarate aldolase: PYH37_005434.

Glycine cleavage system (module M00621, complete in this genome)
(1) Glycine + Lipoylprotein <=> [Protein]-S8-aminomethyldihydrolipoyllysine + CO2 (R03425, EC 1.4.4.2). Catalysed by glycine cleavage system P protein (glycine dehydrogenase): gcvP (PYH37_004119).
(2) [Protein]-S8-aminomethyldihydrolipoyllysine + Tetrahydrofolate <=> Dihydrolipoylprotein + 5,10-Methylenetetrahydrofolate + Ammonia (R04125, EC 2.1.2.10). Catalysed by glycine cleavage system T protein (aminomethyltransferase): gcvT (PYH37_004117).
(3) Dihydrolipoylprotein => Lipoylprotein. Dihydrolipoylprotein + NAD+ <=> Lipoylprotein + NADH + H+ (R03815, EC 1.8.1.4). Catalysed by dihydrolipoyl dehydrogenase: lpdA.
(4) From the substrate of step 2: Glycine + Tetrahydrofolate => Ammonia + 5,10-Methylenetetrahydrofolate. Glycine + Tetrahydrofolate + NAD+ <=> 5,10-Methylenetetrahydrofolate + Ammonia + CO2 + NADH + H+ (R01221, EC 1.4.1.27). Catalysed by glycine cleavage system P protein (glycine dehydrogenase): gcvP; dihydrolipoyl dehydrogenase: lpdA; glycine cleavage system T protein (aminomethyltransferase): gcvT; glycine cleavage system H protein: gcvH (PYH37_004118).

Serine biosynthesis, glycerate-3P => serine (module M00020, complete in this genome)
(1) 3-Phospho-D-glycerate => 3-Phosphonooxypyruvate. 3-Phospho-D-glycerate + NAD+ <=> 3-Phosphonooxypyruvate + NADH + H+ (R01513, EC 1.1.1.95). Catalysed by D-3-phosphoglycerate dehydrogenase / 2-oxoglutarate reductase: PYH37_001367, PYH37_002167, PYH37_004705, serA (PYH37_005282).
(2) 3-Phosphonooxypyruvate => O-Phospho-L-serine. O-Phospho-L-serine + 2-Oxoglutarate <=> 3-Phosphonooxypyruvate + L-Glutamate (R04173, EC 2.6.1.52). Catalysed by phosphoserine aminotransferase: PYH37_005283.
(3) O-Phospho-L-serine => L-Serine. O-Phospho-L-serine + H2O <=> L-Serine + Orthophosphate (R00582, EC 3.1.3.3). Catalysed by phosphoserine phosphatase: serB (PYH37_004579).

Propanoyl-CoA metabolism, propanoyl-CoA => succinyl-CoA (module M00741, complete in this genome)
(1) Propanoyl-CoA => (S)-Methylmalonyl-CoA. ATP + Propanoyl-CoA + HCO3- <=> ADP + Orthophosphate + (S)-Methylmalonyl-CoA (R01859, EC 6.4.1.3). Catalysed by propionyl-CoA carboxylase alpha subunit: PYH37_001186; propionyl-CoA carboxylase beta subunit: PYH37_001184; acetyl-CoA/propionyl-CoA/long-chain acyl-CoA carboxylase, biotin carboxylase, biotin carboxyl carrier protein: PYH37_001526.
(2) (S)-Methylmalonyl-CoA => (R)-Methylmalonyl-CoA. (R)-Methylmalonyl-CoA <=> (S)-Methylmalonyl-CoA (R02765, EC 5.1.99.1). Catalysed by methylmalonyl-CoA/ethylmalonyl-CoA epimerase: mce (PYH37_003525).
(3) (R)-Methylmalonyl-CoA <=> Succinyl-CoA (R00833, EC 5.4.99.2). Catalysed by methylmalonyl-CoA mutase: scpA (PYH37_001187).

Cysteine biosynthesis, serine => cysteine (module M00021, complete in this genome)
(1) L-Serine => O-Acetyl-L-serine. L-Serine + Acetyl-CoA <=> O-Acetyl-L-serine + CoA (R00586, EC 2.3.1.30). Catalysed by serine O-acetyltransferase: cysE (PYH37_003732).
(2) O-Acetyl-L-serine + Hydrogen sulfide => L-Cysteine. O-Acetyl-L-serine + Hydrogen sulfide <=> L-Cysteine + Acetate (R00897, EC 2.5.1.47). Catalysed by cysteine synthase: cysK (PYH37_002539), PYH37_004036.

CAM (Crassulacean acid metabolism), light (module M00169, complete in this genome)
(1) (S)-Malate <=> Pyruvate + CO2. (S)-Malate + NADP+ <=> Pyruvate + CO2 + NADPH + H+ (R00216, EC 1.1.1.40). Catalysed by malate dehydrogenase (oxaloacetate-decarboxylating)(NADP+): PYH37_002603, PYH37_004219, PYH37_006375.
(2) Pyruvate => Phosphoenolpyruvate. ATP + Pyruvate + Orthophosphate <=> AMP + Phosphoenolpyruvate + Diphosphate (R00206, EC 2.7.9.1). Catalysed by pyruvate, orthophosphate dikinase: ppdK (PYH37_003156).

Ethylmalonyl pathway (module M00373, partly present)
(1) Acetyl-CoA <=> Acetoacetyl-CoA. 2 Acetyl-CoA <=> CoA + Acetoacetyl-CoA (R00238, EC 2.3.1.9). Catalysed by acetyl-CoA C-acetyltransferase: PYH37_001562, PYH37_002740, PYH37_003097, PYH37_005491, PYH37_005740, PYH37_006053.
(2) Acetoacetyl-CoA <=> (R)-3-Hydroxybutanoyl-CoA. (R)-3-Hydroxybutanoyl-CoA + NADP+ <=> Acetoacetyl-CoA + NADPH + H+ (R01977, EC 1.1.1.36). Catalysed by acetoacetyl-CoA reductase: PYH37_005739.
(3) (R)-3-Hydroxybutanoyl-CoA <=> Crotonoyl-CoA. Reaction R03027. No gene is listed for this step.
(4) Crotonoyl-CoA => (2S)-Ethylmalonyl-CoA. Reaction R09291. No gene is listed for this step.
(5) (2S)-Ethylmalonyl-CoA <=> (2R)-Ethylmalonyl-CoA (R09979, EC 5.1.99.1). Catalysed by methylmalonyl-CoA/ethylmalonyl-CoA epimerase: mce.
(6) (2R)-Ethylmalonyl-CoA => (2S)-Methylsuccinyl-CoA. Reaction R09292. No gene is listed for this step.
(7) (2S)-Methylsuccinyl-CoA => 2-Methylfumaryl-CoA. Reaction R09293. No gene is listed for this step.
(8) 2-Methylfumaryl-CoA <=> L-erythro-3-Methylmalyl-CoA. Reaction R05076. No gene is listed for this step.
(9) L-erythro-3-Methylmalyl-CoA <=> Propanoyl-CoA + Glyoxylate. Propanoyl-CoA + Glyoxylate <=> L-erythro-3-Methylmalyl-CoA (R00934, EC 4.1.3.24). Catalysed by malyl-CoA/(S)-citramalyl-CoA lyase: PYH37_000576.
(10) Glyoxylate <=> L-Malyl-CoA. Reaction R00473 (PYH37_000576), as in step 5 of module M00012.
(11) L-Malyl-CoA => (S)-Malate. Reaction R10612. No gene is listed for this step.
(12) From the product of step 9: Propanoyl-CoA => (S)-Methylmalonyl-CoA. Reaction R01859 (PYH37_001186, PYH37_001184, PYH37_001526), as in step 1 of module M00741.
(13) (S)-Methylmalonyl-CoA => (R)-Methylmalonyl-CoA. Reaction R02765 (mce), as in step 2 of module M00741.
(14) (R)-Methylmalonyl-CoA => Succinyl-CoA. Reaction R00833 (scpA), as in step 3 of module M00741.

Formaldehyde assimilation, serine pathway (module M00346, partly present)
(1) Glycine => L-Serine. 5,10-Methylenetetrahydrofolate + Glycine + H2O <=> Tetrahydrofolate + L-Serine (R00945, EC 2.1.2.1). Catalysed by glycine hydroxymethyltransferase: PYH37_003445.
(2) L-Serine => Hydroxypyruvate. L-Serine + Glyoxylate <=> Hydroxypyruvate + Glycine (R00588, EC 2.6.1.45). Catalysed by alanine-glyoxylate transaminase / serine-glyoxylate transaminase / serine-pyruvate transaminase: PYH37_000575.
(3) Hydroxypyruvate => D-Glycerate. Reaction R01388. No gene is listed for this step.
(4) D-Glycerate => 2-Phospho-D-glycerate. D-Glycerate + ATP <=> 2-Phospho-D-glycerate + ADP (R08572, EC 2.7.1.165). Catalysed by glycerate 2-kinase: PYH37_002061, PYH37_005764.
(5) 2-Phospho-D-glycerate <=> Phosphoenolpyruvate. Reaction R00658 (eno), as in step 5 of module M00002.
(6) Phosphoenolpyruvate => Oxaloacetate. Reaction R00345. No gene is listed for this step.
(7) Oxaloacetate <=> (S)-Malate. Reaction R00342 (mdh), as in step 10 of module M00009.
(8) (S)-Malate => L-Malyl-CoA. ATP + (S)-Malate + CoA <=> ADP + Orthophosphate + L-Malyl-CoA (R01256, EC 6.2.1.9). Catalysed by malate-CoA ligase subunit alpha: sucD (PYH37_000578); malate-CoA ligase subunit beta: PYH37_000577.
(9) L-Malyl-CoA <=> Glyoxylate. Reaction R00473 (PYH37_000576), as in step 5 of module M00012.
(10) Glyoxylate => Glycine. Reaction R00588 (PYH37_000575), as in step 2 of module M00346.

Photorespiration (module M00532, partly present)
(1) D-Ribulose 1,5-bisphosphate => 2-Phosphoglycolate + 3-Phospho-D-glycerate. D-Ribulose 1,5-bisphosphate + Oxygen <=> 3-Phospho-D-glycerate + 2-Phosphoglycolate (R03140, EC 4.1.1.39). Catalysed by ribulose-bisphosphate carboxylase large chain: PYH37_001426; ribulose-bisphosphate carboxylase small chain: PYH37_001427.
(2) 2-Phosphoglycolate => Glycolate. Reaction R01334. No gene is listed for this step.
(3) Glycolate + Oxygen => Glyoxylate + Hydrogen peroxide. Reaction R00475. No gene is listed for this step.
(4) Hydrogen peroxide => Oxygen. Reaction R00009. No gene is listed for this step.
(5) From the product of step 3: Glyoxylate + L-Glutamate => 2-Oxoglutarate + Glycine. Glycine + 2-Oxoglutarate <=> Glyoxylate + L-Glutamate (R00372, EC 2.6.1.44). Catalysed by alanine-glyoxylate transaminase / serine-glyoxylate transaminase / serine-pyruvate transaminase: PYH37_000575.
* Alternative to step 5: Glyoxylate => Glycine. L-Alanine + Glyoxylate <=> Pyruvate + Glycine (R00369, EC 2.6.1.44). Catalysed by alanine-glyoxylate transaminase / serine-glyoxylate transaminase / serine-pyruvate transaminase: PYH37_000575.
(6) Glycine => L-Serine. Reaction R00945 (PYH37_003445), as in step 1 of module M00346.
(7) L-Serine + Glyoxylate => Hydroxypyruvate + Glycine. Reaction R00588 (PYH37_000575), as in step 2 of module M00346.
(8) Hydroxypyruvate => D-Glycerate. Reaction R01388 or R01392. No gene is listed for this step.
(9) D-Glycerate => 3-Phospho-D-glycerate. Reaction R01514. No gene is listed for this step.
(10) From the product of step 7: Glycine => Ammonia. Reaction R01221 (gcvP, lpdA, gcvT, gcvH), as in step 4 of module M00621.

Further reactions
* Acetyl-CoA => Malonyl-CoA. ATP + Acetyl-CoA + HCO3- <=> ADP + Orthophosphate + Malonyl-CoA (R00742, EC 6.4.1.2). Catalysed by acetyl-CoA carboxylase, biotin carboxylase subunit: accC (PYH37_003565), accC (PYH37_006294); acetyl-CoA carboxylase carboxyl transferase subunit alpha: PYH37_005182; acetyl-CoA carboxylase carboxyl transferase subunit beta: accD (PYH37_002220); acetyl-CoA carboxylase biotin carboxyl carrier protein: accB (PYH37_003566), PYH37_006295; acetyl-CoA/propionyl-CoA/long-chain acyl-CoA carboxylase, biotin carboxylase, biotin carboxyl carrier protein: PYH37_001526.
* 3-Hydroxypropionyl-CoA => Propenoyl-CoA. 3-Hydroxypropionyl-CoA <=> Propenoyl-CoA + H2O (R03045, EC 4.2.1.17). Catalysed by 3-hydroxyacyl-CoA dehydrogenase / enoyl-CoA hydratase / 3-hydroxybutyryl-CoA epimerase: PYH37_002739.
* (3S)-Citramalyl-CoA <=> Acetyl-CoA + Pyruvate (R00237, EC 4.1.3.25). Catalysed by malyl-CoA/(S)-citramalyl-CoA lyase: PYH37_000576.
* Crotonoyl-CoA <=> (S)-3-Hydroxybutanoyl-CoA. (S)-3-Hydroxybutanoyl-CoA <=> Crotonoyl-CoA + H2O (R03026, EC 4.2.1.150, 4.2.1.17). Catalysed by short-chain-enoyl-CoA hydratase: PYH37_004754, PYH37_005775; 3-hydroxyacyl-CoA dehydrogenase / enoyl-CoA hydratase / 3-hydroxybutyryl-CoA epimerase: PYH37_002739.
* (S)-3-Hydroxybutanoyl-CoA <=> Acetoacetyl-CoA. (S)-3-Hydroxybutanoyl-CoA + NAD+ <=> Acetoacetyl-CoA + NADH + H+ (R01975, EC 1.1.1.35). Catalysed by 3-hydroxyacyl-CoA dehydrogenase / enoyl-CoA hydratase / 3-hydroxybutyryl-CoA epimerase: PYH37_002739.
* Pyruvate => Oxaloacetate. ATP + Pyruvate + HCO3- <=> ADP + Orthophosphate + Oxaloacetate (R00344, EC 6.4.1.1). Catalysed by pyruvate carboxylase: pyc (PYH37_005754).
* alpha-D-Glucose => alpha-D-Glucose 6-phosphate. ATP + alpha-D-Glucose <=> ADP + alpha-D-Glucose 6-phosphate (R01786, EC 2.7.1.2). Catalysed by glucokinase: PYH37_002351.
* Acetate <=> Acetyl phosphate. ATP + Acetate <=> ADP + Acetyl phosphate (R00315, EC 2.7.2.1). Catalysed by acetate kinase: PYH37_001173.
* Acetate => Acetyl-CoA. ATP + Acetate + CoA <=> AMP + Diphosphate + Acetyl-CoA (R00235, EC 6.2.1.1). Catalysed by acetyl-CoA synthetase: PYH37_005130, acs (PYH37_005796).
* Formate + Tetrahydrofolate => 10-Formyltetrahydrofolate. Tetrahydrofolate + Formate + ATP <=> ADP + Orthophosphate + 10-Formyltetrahydrofolate (R00943, EC 6.3.4.3). Catalysed by formate--tetrahydrofolate ligase: PYH37_004870.
* 10-Formyltetrahydrofolate => 5,10-Methenyltetrahydrofolate. 5,10-Methenyltetrahydrofolate + H2O <=> 10-Formyltetrahydrofolate + H+ (R01655, EC 3.5.4.9). Catalysed by methylenetetrahydrofolate dehydrogenase (NADP+) / methenyltetrahydrofolate cyclohydrolase: folD (PYH37_002907).
* 5,10-Methenyltetrahydrofolate => 5,10-Methylenetetrahydrofolate. 5,10-Methylenetetrahydrofolate + NADP+ <=> 5,10-Methenyltetrahydrofolate + NADPH (R01220, EC 1.5.1.5). Catalysed by methylenetetrahydrofolate dehydrogenase (NADP+) / methenyltetrahydrofolate cyclohydrolase: folD.
* 5,10-Methylenetetrahydrofolate => 5-Methyltetrahydrofolate. 5-Methyltetrahydrofolate + NAD+ <=> 5,10-Methylenetetrahydrofolate + NADH + H+ (R07168, EC 1.5.1.54). Catalysed by methylenetetrahydrofolate reductase (NADH): PYH37_004373, metF (PYH37_004669).
* 3-Oxopropanoate => Acetyl-CoA. 3-Oxopropanoate + CoA + NAD+ <=> Acetyl-CoA + CO2 + NADH + H+ (R00705, EC 1.2.1.18, 1.2.1.27). Catalysed by malonate-semialdehyde dehydrogenase (acetylating) / methylmalonate-semialdehyde dehydrogenase: PYH37_002942.
* 3-Oxopropanoate => Acetyl-CoA. 3-Oxopropanoate + CoA + NADP+ <=> Acetyl-CoA + CO2 + NADPH + H+ (R00706, EC 1.2.1.18). Catalysed by malonate-semialdehyde dehydrogenase (acetylating) / methylmalonate-semialdehyde dehydrogenase: PYH37_002942.
* Trimethylamine => 2-(Methylthio)ethanesulfonate. Trimethylamine + Coenzyme M <=> 2-(Methylthio)ethanesulfonate + Dimethylamine (R09124, EC 2.1.1.250). Catalysed by trimethylamine---corrinoid protein Co-methyltransferase: PYH37_003027, PYH37_004363, PYH37_004745.
* 2-Dehydro-3-deoxy-D-gluconate => 2-Dehydro-3-deoxy-6-phospho-D-gluconate. ATP + 2-Dehydro-3-deoxy-D-gluconate <=> ADP + 2-Dehydro-3-deoxy-6-phospho-D-gluconate (R01541, EC 2.7.1.45). Catalysed by 2-dehydro-3-deoxygluconokinase: PYH37_004885.
* Oxaloacetate => Phosphoenolpyruvate. ATP + Oxaloacetate <=> ADP + Phosphoenolpyruvate + CO2 (R00341, EC 4.1.1.49). Catalysed by phosphoenolpyruvate carboxykinase (ATP): PYH37_002234.
* D-Ribose 5-phosphate <=> 5-Phospho-alpha-D-ribose 1-diphosphate. ATP + D-Ribose 5-phosphate <=> AMP + 5-Phospho-alpha-D-ribose 1-diphosphate (R01049, EC 2.7.6.1). Catalysed by ribose-phosphate pyrophosphokinase: PYH37_004821.
* 2-Oxoglutarate <=> L-Glutamate. L-Glutamate + NADP+ + H2O <=> 2-Oxoglutarate + Ammonia + NADPH + H+ (R00248, EC 1.4.1.3). Catalysed by glutamate dehydrogenase (NAD(P)+): PYH37_006051.
* L-Glutamate => L-threo-3-Methylaspartate. L-threo-3-Methylaspartate <=> L-Glutamate (R00262, EC 5.4.99.1). Catalysed by methylaspartate mutase sigma subunit: PYH37_006265.
* (Z)-But-2-ene-1,2,3-tricarboxylate <=> (2S,3R)-3-Hydroxybutane-1,2,3-tricarboxylate. (2S,3R)-3-Hydroxybutane-1,2,3-tricarboxylate <=> (Z)-But-2-ene-1,2,3-tricarboxylate + H2O (R04425, EC 4.2.1.99). Catalysed by aconitate hydratase A / 2-methylisocitrate dehydratase: acnA.
* Pyruvate => Acetyl-CoA. Pyruvate + CoA + NAD+ <=> Acetyl-CoA + CO2 + NADH + H+ (R00209, EC 1.2.1.104). Catalysed by pyruvate dehydrogenase E1 component subunit alpha: pdhA (PYH37_003692); pyruvate dehydrogenase E1 component subunit beta: PYH37_003693; dihydrolipoyl dehydrogenase: lpdA; pyruvate dehydrogenase E2 component (dihydrolipoyllysine-residue acetyltransferase): PYH37_003694.
* (S)-3-Hydroxybutanoyl-CoA <=> Acetoacetyl-CoA. (S)-3-Hydroxybutanoyl-CoA + NADP+ <=> Acetoacetyl-CoA + NADPH + H+ (R01976, EC 1.1.1.157). Catalysed by 3-hydroxybutyryl-CoA dehydrogenase: PYH37_005144.
* 2-Oxoglutarate => Succinyl-CoA. 2-Oxoglutarate + CoA + NAD+ <=> Succinyl-CoA + CO2 + NADH + H+ (R08549, EC 1.2.1.105). Catalysed by 2-oxoglutarate dehydrogenase E1 component: PYH37_005600; dihydrolipoyl dehydrogenase: lpdA; 2-oxoglutarate dehydrogenase E2 component (dihydrolipoamide succinyltransferase): odhB.
* alpha-D-Glucose 6-phosphate <=> beta-D-Fructose 6-phosphate (R02740, EC 5.3.1.9). Catalysed by glucose-6-phosphate isomerase: pgi.
* L-Serine => Ammonia + Pyruvate. L-Serine <=> Pyruvate + Ammonia (R00220, EC 4.3.1.17, 4.3.1.19). Catalysed by L-serine dehydratase: PYH37_003655; threonine dehydratase: eutB (PYH37_000812), PYH37_001227, PYH37_001969, ilvA (PYH37_004026).
* Formate => CO2. Formate + NAD+ <=> H+ + CO2 + NADH (R00519, EC 1.17.1.9). Catalysed by formate dehydrogenase: PYH37_003702; formate dehydrogenase major subunit: fdnG (PYH37_001796), fdhF (PYH37_005556); formate dehydrogenase iron-sulfur subunit: fdxH (PYH37_001795), PYH37_005557; formate dehydrogenase subunit delta: PYH37_005554; formate dehydrogenase subunit gamma: PYH37_001794, PYH37_005558.
* D-Gluconic acid => 6-Phospho-D-gluconate. ATP + D-Gluconic acid <=> ADP + 6-Phospho-D-gluconate (R01737, EC 2.7.1.12). Catalysed by gluconokinase: PYH37_000295, PYH37_001093, PYH37_006280.
* Formaldehyde => Formate. S-Formylglutathione + H2O <=> Formate + Glutathione (R00527, EC 3.1.2.12). Catalysed by S-formylglutathione hydrolase: fghA (PYH37_001449), fghA (PYH37_003636).
* Formaldehyde => Formate. Glutathione + Formaldehyde <=> S-(Hydroxymethyl)glutathione (R06982, EC 4.4.1.22). Catalysed by S-(hydroxymethyl)glutathione synthase: gfa (PYH37_001431), gfa (PYH37_001994), gfa (PYH37_003878).
* Formaldehyde => Formate. S-(Hydroxymethyl)glutathione + NAD+ <=> S-Formylglutathione + NADH + H+ (R06983, EC 1.1.1.284). Catalysed by S-(hydroxymethyl)glutathione dehydrogenase / alcohol dehydrogenase: PYH37_001450, PYH37_003639, PYH37_003877.
* D-Glucono-1,5-lactone => D-Gluconic acid. D-Glucono-1,5-lactone + H2O <=> D-Gluconic acid (R01519, EC 3.1.1.17). Catalysed by gluconolactonase: PYH37_001257.

Modules complete in this genome
* Serine biosynthesis, glycerate-3P => serine (M00020)
* Cysteine biosynthesis, serine => cysteine (M00021)
* Citrate cycle, first carbon oxidation, oxaloacetate => 2-oxoglutarate (M00010)
* Citrate cycle, second carbon oxidation, 2-oxoglutarate => oxaloacetate (M00011)
* Glyoxylate cycle (M00012)
* Glycolysis, core module involving three-carbon compounds (M00002)
* Pentose phosphate pathway (Pentose phosphate cycle) (M00004)
* PRPP biosynthesis, ribose-5P => PRPP (M00005)
* Pentose phosphate pathway, oxidative phase, glucose-6P => ribulose-5P (M00006)
* Pentose phosphate pathway, non-oxidative phase, fructose-6P => ribose-5P (M00007)
* Entner-Doudoroff pathway, glucose-6P => glyceraldehyde-3P + pyruvate (M00008)
* Citrate cycle (TCA cycle, Krebs cycle) (M00009)
* Propanoyl-CoA metabolism, propanoyl-CoA => succinyl-CoA (M00741)
* Glycine cleavage system (M00621)
* Pyruvate oxidation, pyruvate => acetyl-CoA (M00307)
* Reductive pentose phosphate cycle (Calvin cycle) (M00165)
* CAM (Crassulacean acid metabolism), light (M00169)
